Lysine biosynthesis in Escherichia coli K-12
Subsystem of Escherichia_coli_K12_SEED_model (yw595/SEED), a genome-scale metabolic model of Escherichia coli K-12. It holds 8 reactions and 7 genes.
The model file names no subsystems; reactions are grouped by the subsystem or pathway that their identifiers have in BiGG, VMH, KEGG or MetaCyc, so a group may be only a fragment of its pathway.

- 2-Oxoglutarate + N-Succinyl-L-2,6-diaminopimelate ⇌ L-Glutamate + N-Succinyl-L-2-amino-6-oxopimelate in the cytosol. N-Succinyl-L-2,6-diaminoheptanedioate:2-ocoglytarate (EC 2.6.1.17), encoded by unknown gene.
- NADPH + H+ + Dihydrodipicolinate → NADP + tetrahydrodipicolinate in the cytosol. 2,3,4,5-Tetrahydrodipicolinate:NADP+ oxidoreductase (EC 1.3.1.26), encoded by peg.31.
- H2O + Succinyl-CoA + tetrahydrodipicolinate → CoA + N-Succinyl-L-2-amino-6-oxopimelate in the cytosol. Succinyl-CoA:2,3,4,5-tetrahydropyridine-2,6-dicarboxylate (EC 2.3.1.117), encoded by peg.166.
- H2O + N-Succinyl-L-2,6-diaminopimelate → Succinate + LL-2,6-Diaminopimelate in the cytosol. N-Succinyl-LL-2,6-diaminoheptanedioate amidohydrolase (EC 3.5.1.18), encoded by peg.2440.
- LL-2,6-Diaminopimelate ⇌ meso-2,6-Diaminopimelate in the cytosol. LL-2,6-Diaminoheptanedioate 2-epimerase (EC 5.1.1.7), encoded by peg.3735.
- ATP + meso-2,6-Diaminopimelate + UDP-N-acetylmuramoyl-L-alanyl-D-glutamate → ADP + Phosphate + H+ + UDP-N-acetylmuramoyl-L-alanyl-D-gamma-glutamyl-meso-2-6-diaminopimelate in the cytosol. UDP-N-acetylmuramoyl-L-alanyl-D-glutamate:meso-2,6- (EC 6.3.2.13), encoded by peg.86.
- ATP + Ala-Ala + UDP-N-acetylmuramoyl-L-alanyl-D-gamma-glutamyl-meso-2-6-diaminopimelate → ADP + Phosphate + H+ + UDP-N-acetylmuramoyl-L-alanyl-D-glutamyl-6-carboxy-L-lysyl-D-alanyl- D-alanine in the cytosol. UDP-N-acetylmuramoyl-L-alanyl-D-glutamyl-meso-2,6- (EC 6.3.2.15), encoded by peg.87.
- H+ + meso-2,6-Diaminopimelate → CO2 + L-Lysine in the cytosol. meso-2,6-Diaminoheptanedioate carboxy-lyase (EC 4.1.1.20), encoded by peg.2791.